Miscellaneous in Escherichia coli 5905
Subsystem of AGORA2 Escherichia coli 5905, a genome-scale metabolic model of Escherichia coli 5905, version 2.01. It holds 16 reactions and 32 genes.

1. ADP:alpha-D-aldose-1-phosphate adenylyltransferase (AAPAT)
   ADP + beta-L-Aldose 1-phosphate ⇌ ADP-aldose + phosphate  (cytosol)
   Genes: WP_001090366.1

2. Amide hydrolase (AMDH)
   Amide + H2O ⇌ R total + Ammonium  (cytosol)
   Genes: WP_001301638.1 or BE22_RS01260

3. cyclic 2,3-diphosphoglycerate synthase (CSDPGS)
   2,3-bisphosphonato-D-glycerate(5-) + ATP + H+ ⇌ ADP + Cyclic 2,3-bisphospho-D-glycerate + phosphate  (cytosol)
   Genes: BE22_RS07530 or WP_001219242.1

4. D-Glyceraldehyde 3-phosphate phosphatase (GLYALDPP)
   L-arginine + Glyceraldehyde 3-phosphate ⇌ H+ + L-N2-(2-Carboxyethyl)arginine + phosphate  (cytosol)
   Genes: BE22_RS05030 or WP_000357265.1

5. Carboxylic Acid Dissociation (H2CO3D), EC 4.2.1.1
   CO2 + H2O ⇌ H+ + Bicarbonate  (cytosol)
   Genes: (WP_000658652.1 or BE22_RS22255 or BE22_RS23695) or WP_000651595.1

6. Peptidylproline Cis-Trans-Isomerase (HMR_9492), EC 5.2.1.8
   Peptidylproline-(Omega=0) ⇌ Peptidylproline-(Omega=180)  (cytosol)
   Genes: WP_000969396.1 or WP_000861318.1

7. Aminoacyl-tRNA Aminoacylhydrolase (HMR_9522), EC 3.1.1.29
   N-Substituted-Aminoacyl-tRNA + H2O → N-Substituted-Amino-Acid + tRNA  (cytosol)
   Genes: BE22_RS01750

8. S-Adenosyl-L-Methionine:2- (3-Carboxy-3-Aminopropyl)-L-Histidine Methyltransferase (HMR_9549), EC 2.1.1.98
   Peptide-2-[3-Carboxy-3-(Methylammonio)Propyl]-L-Histidine + S-Adenosyl-L-homocysteine + H+ ⇌ Peptide-2-(3-Carboxy-3-Aminopropyl)-L-Histidine + S-Adenosyl-L-methionine  (cytosol)
   Genes: WP_000838076.1 or BE22_RS18220

9. alcohol:NAD+ oxidoreductase (OHNADOR)
   2-Hydroxymethylnaphthalene + NAD+ ⇌ 2-Naphthaldehyde + H+ + NADH  (cytosol)
   Genes: BE22_RS22315 or BE22_RS03055 or BE22_RS16640 or BE22_RS15200 or WP_001359670.1 or BE22_RS24840 or WP_000700787.1

10. alcohol:NAD+ oxidoreductase (OHOR)
   1-Hydroxymethylnaphthalene + NAD+ ⇌ 1-Naphthaldehyde + H+ + NADH  (cytosol)
   Genes: BE22_RS16640 or BE22_RS24840 or WP_001359670.1 or BE22_RS15200 or WP_000700787.1 or BE22_RS22315 or BE22_RS03055

11. Orthophosphoric-monoester phosphohydrolase (alkaline optimum) (OPMEPH)
   H2O + Phosphate monoester ⇌ H+ + alcohol + phosphate  (cytosol)
   Genes: WP_000114285.1 or WP_000985542.1

12. NAD+:peptide-diphthamide N-(ADP-D-ribosyl)transferase (PDT)
   NAD+ + Peptide diphthamide ⇌ H+ + Nicotinamide + Peptide N-(ADP-D-ribosyl)diphthamide  (cytosol)
   Genes: WP_000477812.1 or BE22_RS24395

13. primary_alcohol:NAD+ oxidoreductase (POHNADOR)
   Primary alcohol + NAD+ ⇌ Aldehyde + H+ + NADH  (cytosol)
   Genes: WP_001359670.1 or BE22_RS24840 or BE22_RS15200 or BE22_RS16640 or WP_000700787.1 or BE22_RS03055 or BE22_RS22315

14. [Acetyl-CoA carboxylase] phosphate phosphohydrolase (PPH)
   [Acetyl-CoA carboxylase] phosphate + H2O ⇌ [Acetyl-CoA carboxylase] + H+ + phosphate  (cytosol)
   Genes: WP_000482901.1 or WP_000057871.1

15. Peroxidase (Multiple Substrates) (PRDX), EC 1.11.1.21, 1.11.1.6, 1.11.1.7
   Hydrogen peroxide + methanol → formaldehyde + 2 H2O  (cytosol)
   Genes: (BE22_RS01330 or BE22_RS13145) or (BE22_RS01330 or WP_001199178.1)

16. Secondary_alcohol:NAD+ oxidoreductase (SOHOR)
   Secondary alcohol + NAD+ ⇌ H+ + Ketone + NADH  (cytosol)
   Genes: BE22_RS03055 or BE22_RS22315 or WP_000700787.1 or WP_001359670.1 or BE22_RS24840 or BE22_RS15200 or BE22_RS16640

Genes: WP_001090366.1, WP_001301638.1, BE22_RS01260, BE22_RS07530, WP_001219242.1, BE22_RS05030, WP_000357265.1, WP_000658652.1, BE22_RS22255, BE22_RS23695, WP_000651595.1, WP_000969396.1, WP_000861318.1, BE22_RS01750, WP_000838076.1, BE22_RS18220, BE22_RS22315, BE22_RS03055, BE22_RS16640, BE22_RS15200, WP_001359670.1, BE22_RS24840, WP_000700787.1, WP_000114285.1, WP_000985542.1, WP_000477812.1, BE22_RS24395, WP_000482901.1, WP_000057871.1, BE22_RS01330, BE22_RS13145, WP_001199178.1